One subsystem of Path2Models BMID000000141674, a genome-scale metabolic model of Methanocella conradii (strain DSM 24694 / JCM 17849 / CGMCC 1.5162 / HZ254): 23 reactions and 15 genes.
The model assigns no subsystems; reactions are grouped by the KEGG pathway of their KEGG reaction, so a group may be only a fragment of its pathway. Arrows are two-way because the pipeline did not curate directions.

reaction | equation | compartment | EC | gene rule | PMID
L-cystathionine cysteine-lyase (deaminating; 2-oxobutanoate-forming) | H2O + L-cystathionine dizwitterion <-> NH4(+) + 2-oxobutanoate + L-cysteine zwitterion | intracellular | 4.4.1.1 | MTC_RS08005 | -
L-Cysteine hydrogen-sulfide-lyase (deaminating; pyruvate-forming) | H2O + L-cysteine zwitterion <-> H(+) + NH4(+) + pyruvate + hydrogen sulfide | intracellular | 4.1.99.1, 4.4.1.1, 4.4.1.8 | MTC_RS08005 | -
O-acetyl-L-homoserine:hydrogen sulfide S-(3-amino-3-carboxypropyl)transferase | O-acetyl-L-homoserine zwitterion + hydrogen sulfide <-> homocysteine zwitterion + acetate | intracellular | 2.5.1.49, 4.2.99.10, 4.2.99.8 | MTC_RS07965 | -
O-acetyl-L-homoserine acetate-lyase (L-homocysteine forming) | H(+) + thioredoxin + trioxidosulfanidosulfate(1-) + O-acetyl-L-homoserine zwitterion <-> homocysteine zwitterion + thioredoxin disulfide + acetate + HSO(3)(-) | intracellular | 2.5.1.49 | MTC_RS07965 | -
5-Methyltetrahydropteroyltri-L-glutamate:L-homocysteine S-methyltransferase | homocysteine zwitterion + 5-methyltetrahydropteroyltri-L-glutamate(4-) <-> tetrahydropteroyltri-L-glutamate(4-) + L-methionine zwitterion | intracellular | 2.1.1.14 | MTC_RS08320 | -
ATP:L-methionine S-adenosyltransferase | H2O + ATP + L-methionine zwitterion <-> diphosphate(3-) + S-adenosyl-L-methionine + phosphate | intracellular | 2.5.1.6 | MTC_RS04930 or metK | -
S-Adenosyl-L-methionine:DNA (cytosine-5-)-methyltransferase | H(+) + a DNA 5-methylcytosine + S-adenosyl-L-homocysteine <-> DNA-Cytosines + S-adenosyl-L-methionine | intracellular | 2.1.1.37 | MTC_RS02080 | -
S-Adenosyl-L-methionine:L-homocysteine S-methyltransferase | H(+) + S-adenosyl-L-homocysteine + L-methionine zwitterion <-> homocysteine zwitterion + S-adenosyl-L-methionine | intracellular | 2.1.1.-, 2.1.1.10 | MTC_RS08320 | -
S-Adenosyl-L-homocysteine hydrolase | S-adenosyl-L-homocysteine + H2O <-> homocysteine zwitterion + adenosine | intracellular | 3.3.1.1 | ahcY | -
5-Methyltetrahydrofolate:L-homocysteine S-methyltransferase | L-methionine zwitterion + (6S)-5,6,7,8-tetrahydrofolate <-> homocysteine zwitterion + 5-methyltetrahydrofolate(2-) | intracellular | 2.1.1.13, 2.1.1.14 | MTC_RS08320 | -
Trimethylaminoacetate:L-homosysteine S-methyltransferase | homocysteine zwitterion + betaine <-> N,N-dimethylglycine zwitterion + L-methionine zwitterion | intracellular | 2.1.1.5 | MTC_RS08320 | -
L-Cystine L-Cysteine-lyase (deaminating) | H2O + L-cystine zwitterion <-> NH4(+) + pyruvate + 3-disulfanyl-L-alanine zwitterion | intracellular | 4.4.1.1, 4.4.1.8 | MTC_RS08005 | -
L-cysteine:2-oxoglutarate aminotransferase | 2-oxoglutarate + L-cysteine zwitterion <-> 3-mercaptopyruvate + glutamate(1-) | intracellular | 2.6.1.1 | MTC_RS06765 or MTC_RS06865 | -
L-Cysteine:2-oxoglutarate aminotransferase | 2-oxoglutarate + L-cysteine zwitterion <-> 3-mercaptopyruvate + L-glutamate | intracellular | 2.6.1.1, 2.6.1.3 | MTC_RS06765 or MTC_RS06865 | -
L-cysteate:2-oxoglutarate aminotransferase | 2-oxoglutarate + L-cysteate(1-) <-> 3-sulfonatopyruvate(2-) + L-glutamate | intracellular | 2.6.1.1 | MTC_RS06765 or MTC_RS06865 | -
3-sulfino-L-alanine:2-oxoglutarate aminotransferase | 2-oxoglutarate + 3-sulfino-L-alanine <-> 3-sulfinyl-pyruvate + L-glutamate | intracellular | 2.6.1.-, 2.6.1.1 | MTC_RS06765 or MTC_RS06865 | -
ATP:L-aspartate 4-phosphotransferase | ATP + L-aspartate(1-) <-> 4-phosphonato-L-aspartic acid(2-) + ADP | intracellular | 2.7.2.4 | MTC_RS07670 | -
L-Aspartate-4-semialdehyde:NADP+ oxidoreductase (phosphorylating) | H(+) + 4-phosphonato-L-aspartic acid(2-) + NADPH <-> L-aspartate 4-semialdehyde + NADP(+) + phosphate | intracellular | 1.2.1.11 | asd | -
L-Homoserine:NAD+ oxidoreductase | H(+) + NADH(2-) + L-aspartate 4-semialdehyde <-> L-homoserine zwitterion + NAD(+) | intracellular | 1.1.1.3 | MTC_RS09380 | -
L-homoserine:NADP+ oxidoreductase | H(+) + L-aspartate 4-semialdehyde + NADPH <-> L-homoserine zwitterion + NADP(+) | intracellular | 1.1.1.3 | MTC_RS09380 | -
Acetyl-CoA:L-homoserine O-acetyltransferase | CoA + O-acetyl-L-homoserine zwitterion <-> acetyl-CoA(4-) + L-homoserine zwitterion | intracellular | 2.3.1.31 | metX | -
5-Methylthio-5-deoxy-D-ribose-1-phosphate ketol-isomerase | S-methyl-5-thio-alpha-D-ribose 1-phosphate(2-) <-> S-methyl-5-thio-D-ribulose 1-phosphate(2-) | intracellular | 5.3.1.23 | MTC_RS04960 | -
S-methyl-5'-thioadenosine:phosphate S-methyl-5-thio-alpha-D-ribosyl-transferase | adenine + S-methyl-5-thio-alpha-D-ribose 1-phosphate(2-) <-> 5'-S-methyl-5'-thioadenosine + phosphate | intracellular | 2.4.2.28 | mtnP or mtnP | -

Genes: MTC_RS08005, MTC_RS07670, asd, MTC_RS09380, MTC_RS04960, mtnP, MTC_RS08320, MTC_RS04930, metK, ahcY, MTC_RS02080, MTC_RS06765, MTC_RS06865, metX, MTC_RS07965

Subsystem: Cysteine and methionine metabolism